SRR9219898.asm1 (Gibbons-Lab/2021_microbiome_course_data): Transport, Inner Membrane (part 2 of 3)
Organism: an organism or community that the file does not name
405 reactions and 336 genes.
The model file names no subsystems; reactions are grouped by the subsystem or pathway that their identifiers have in BiGG, VMH, KEGG or MetaCyc, so a group may be only a fragment of its pathway.

148. D-glucuronate transport via proton symport, reversible (periplasm) (GLCURt2rpp)
   D-Glucuronate [periplasm] + H+ [periplasm] → D-Glucuronate [cytosol] + H+ [cytosol]
   Genes: k141_151_58 or k141_200_50 or (k141_133_105 and k141_235_70)
   Rhea 28955, 28956; MetaNetX MNXR100234

149. D-glucose transport via ABC system (periplasm) (GLCabcpp), EC 3.6.3.17
   ATP [cytosol] + D-Glucose [periplasm] + H2O [cytosol] → ADP [cytosol] + D-Glucose [cytosol] + H+ [cytosol] + Phosphate [cytosol]
   Genes: (k141_21_21 and k141_21_22) or (k141_97_124 and k141_97_125 and k141_97_126)
   MetaNetX MNXR100236

150. D-glucose transport in via proton symport (periplasm) (GLCt2pp)
   D-Glucose [periplasm] + H+ [periplasm] → D-Glucose [cytosol] + H+ [cytosol]
   Genes: k141_133_92 or k141_14_22
   MetaNetX MNXR100238

151. L-glutamine transport via ABC system (periplasm) (GLNabcpp), EC 3.6.3.21
   ATP [cytosol] + L-Glutamine [periplasm] + H2O [cytosol] → ADP [cytosol] + L-Glutamine [cytosol] + H+ [cytosol] + Phosphate [cytosol]
   Genes: (k141_19_1 and k141_63_49) or (k141_216_5 and k141_216_6 and k141_216_7)
   Rhea 29895, 29896; MetaNetX MNXR100258

152. L-glutamate transport via ABC system (periplasm) (GLUabcpp), EC 3.6.3.21
   ATP [cytosol] + L-Glutamate [periplasm] + H2O [cytosol] → ADP [cytosol] + L-Glutamate [cytosol] + H+ [cytosol] + Phosphate [cytosol]
   Genes: (k141_173_38 and k141_173_39 and k141_173_40 and k141_173_41) or (k141_19_1 and k141_19_2 and k141_19_3 and k141_19_4)
   Rhea 29035, 29036; MetaNetX MNXR100299

153. 4-aminobutyrate/glutamate antiport (periplasm) (GLUABUTt7pp)
   4-Aminobutanoate [cytosol] + L-Glutamate [periplasm] ⇌ 4-Aminobutanoate [periplasm] + L-Glutamate [cytosol]
   Genes: k141_106_2
   Rhea 28919, 28920; MetaNetX MNXR100276

154. 4-aminobutyrate transport in via proton symport (periplasm) (ABUTt2pp)
   4-Aminobutanoate [periplasm] + H+ [periplasm] → 4-Aminobutanoate [cytosol] + H+ [cytosol]
   Genes: k141_40_34
   Rhea 28915, 28916; MetaNetX MNXR94994

155. L-glutamate transport via proton symport, reversible (periplasm) (GLUt2rpp)
   L-Glutamate [periplasm] + H+ [periplasm] → L-Glutamate [cytosol] + H+ [cytosol]
   Genes: k141_14_72 or k141_235_70
   MetaNetX MNXR100300

156. Na+/glutamate symport (periplasm) (GLUt4pp)
   L-Glutamate [periplasm] + Sodium [periplasm] → L-Glutamate [cytosol] + Sodium [cytosol]
   Genes: k141_207_59 or k141_235_70
   Rhea 29031, 29032; MetaNetX MNXR100285

157. Glyceraldehyde facilitated diffusion (periplasm) (GLYALDtpp)
   D-Glyceraldehyde [periplasm] ⇌ D-Glyceraldehyde [cytosol]
   Genes: k141_151_41
   MetaNetX MNXR100311

158. Sn-Glycerol 2-phosphate transport via ABC system (periplasm) (GLYC2Pabcpp)
   ATP [cytosol] + Glycerol 2-phosphate [periplasm] + H2O [cytosol] → ADP [cytosol] + Glycerol 2-phosphate [cytosol] + H+ [cytosol] + Phosphate [cytosol]
   Genes: k141_21_21 and k141_21_22 and k141_21_23 and k141_21_24
   Rhea 34759, 34760; MetaNetX MNXR100318

159. Sn-Glycerol 3-phosphate transport via ABC system (periplasm) (GLYC3Pabcpp), EC 3.6.3.20
   ATP [cytosol] + Glycerol 3-phosphate [periplasm] + H2O [cytosol] → ADP [cytosol] + Glycerol 3-phosphate [cytosol] + H+ [cytosol] + Phosphate [cytosol]
   Genes: k141_21_21 and k141_21_22 and k141_21_23 and k141_21_24
   Rhea 21668, 21669; MetaNetX MNXR100320

160. Glycerol-3-phosphate : phosphate antiporter (periplasm) (GLYC3Pt6pp)
   Glycerol 3-phosphate [periplasm] + Phosphate [cytosol] → Glycerol 3-phosphate [cytosol] + Phosphate [periplasm]
   Genes: k141_97_35
   Rhea 29015, 29016; MetaNetX MNXR100321

161. D-glycerate transport via proton symport, reversible (periplasm) (GLYCAt2rpp)
   (R)-Glycerate [periplasm] + H+ [periplasm] → (R)-Glycerate [cytosol] + H+ [cytosol]
   Genes: k141_200_21 or k141_236_12
   MetaNetX MNXR100322

162. Glycolate transport via proton symport, reversible (periplasm) (GLYCLTt2rpp)
   Glycolate [periplasm] + H+ [periplasm] → Glycolate [cytosol] + H+ [cytosol]
   Genes: k141_207_10 or k141_53_97
   Rhea 29411, 29412; MetaNetX MNXR100334

163. Glycolate transport via sodium symport (periplasm) (GLYCLTt4pp)
   Glycolate [periplasm] + Sodium [periplasm] → Glycolate [cytosol] + Sodium [cytosol]
   Genes: k141_14_62
   MetaNetX MNXR100335

164. Glycerol transport via channel (periplasm) (GLYCtpp)
   Glycerol [cytosol] ⇌ Glycerol [periplasm]
   Genes: k141_151_41 (can also be spontaneous)
   Rhea 29675, 29676; MetaNetX MNXR100343

165. Guanine transport in via proton symport (periplasm) (GUAt2pp)
   Guanine [periplasm] + H+ [periplasm] → Guanine [cytosol] + H+ [cytosol]
   Genes: k141_133_24 or k141_207_119 or k141_207_60 or k141_207_70
   MetaNetX MNXR100466

166. Guanine transport via diffusion (periplasm) (GUAtpp)
   Guanine [periplasm] ⇌ Guanine [cytosol]
   Genes: k141_133_21 or k141_14_59 or k141_207_60
   MetaNetX MNXR100465

167. H2O transport via diffusion (periplasm) (H2Otpp)
   H2O [periplasm] ⇌ H2O [cytosol]
   Genes: k141_50_38 (can also be spontaneous)
   Rhea 29667, 29668; MetaNetX MNXR98641

168. Hydrogen transport diffusion (periplasm) (H2tpp)
   Hydrogen [periplasm] ⇌ Hydrogen [cytosol]
   Genes: (k141_23_64 and k141_45_14) (can also be spontaneous)
   MetaNetX MNXR100495

169. S 3 Hydroxyacetylthio acid transport diffusion C40   periplasm (HAT40tpp)
   3 Hydroxy 4 acetylthiobutanoic acid [periplasm] ⇌ 3 Hydroxy 4 acetylthiobutanoic acid [cytosol]

170. 3-hydroxycinnamic acid transport via proton symport, reversible (periplasm) (HCINNMt2rpp)
   3-hydroxycinnamic acid [periplasm] + H+ [periplasm] → 3-hydroxycinnamic acid [cytosol] + H+ [cytosol]
   Genes: k141_87_16
   MetaNetX MNXR100570

171. Hexanoate transport via proton symport, reversible (periplasm) (HEXt2rpp)
   H+ [periplasm] + Hexanoate (n-C6:0) [periplasm] → H+ [cytosol] + Hexanoate (n-C6:0) [cytosol]
   Genes: k141_97_52
   MetaNetX MNXR100622

172. L-histidine transport via ABC system (periplasm) (HISabcpp), EC 3.6.3.21
   ATP [cytosol] + H2O [cytosol] + L-Histidine [periplasm] → ADP [cytosol] + H+ [cytosol] + L-Histidine [cytosol] + Phosphate [cytosol]
   Genes: (k141_21_25 and k141_21_26 and k141_21_27) or (k141_19_1 and k141_19_2 and k141_19_3 and k141_19_4) or (k141_45_37 and k141_45_38 and k141_45_39 and k141_45_40)
   Rhea 29891, 29892; MetaNetX MNXR100644

173. L-histidine reversible transport via proton symport (periplasm) (HISt2rpp)
   H+ [periplasm] + L-Histidine [periplasm] → H+ [cytosol] + L-Histidine [cytosol]
   Genes: k141_21_44 or k141_25_28
   Rhea 37047, 37048; MetaNetX MNXR100645

174. L-homoserineserine efflux via proton symport (HOMt2pp)
   H+ [periplasm] + L-Homoserine [cytosol] → H+ [cytosol] + L-Homoserine [periplasm]
   Genes: k141_149_10 or k141_216_9
   Rhea 29003, 29004; MetaNetX MNXR100676

175. 3-(3-hydroxyphenyl)propionate transport via proton symport, reversible (periplasm) (HPPPNt2rpp)
   3-(3-hydroxy-phenyl)propionate [periplasm] + H+ [periplasm] → 3-(3-hydroxy-phenyl)propionate [cytosol] + H+ [cytosol]
   Genes: k141_87_16
   Rhea 28907, 28908; MetaNetX MNXR100696

176. Hypoxanthine transport in via proton symport (periplasm) (HXANt2pp)
   H+ [periplasm] + Hypoxanthine [periplasm] → H+ [cytosol] + Hypoxanthine [cytosol]
   Genes: k141_207_119 or k141_207_70
   MetaNetX MNXR100748

177. Hypoxanthine transport (periplasm) (HYXNtpp)
   Hypoxanthine [periplasm] ⇌ Hypoxanthine [cytosol]
   Genes: k141_133_21 or k141_14_59
   MetaNetX MNXR100749

178. Isocitrate transport in via proton symport (ICITt_kt)
   H+ [periplasm] + Isocitrate [periplasm] → H+ [cytosol] + Isocitrate [cytosol]
   Genes: k141_13_11
   MetaNetX MNXR100787

179. L-idonate transport via proton symport, reversible (periplasm) (IDONt2rpp), EC 3.6.3
   H+ [periplasm] + L-Idonate [periplasm] → H+ [cytosol] + L-Idonate [cytosol]
   Genes: k141_235_129
   Rhea 29571, 29572; MetaNetX MNXR100803

180. Indole transport via proton symport, irreversible (periplasm) (INDOLEt2pp)
   H+ [periplasm] + Indole [periplasm] → H+ [cytosol] + Indole [cytosol]
   Genes: k141_44_89 or (k141_44_88 and k141_60_2) or (k141_44_89 and k141_73_4) or (k141_53_31 and k141_60_2) or (k141_19_7 and k141_53_31 and k141_60_2)
   Rhea 29227, 29228; MetaNetX MNXR100835

181. Indole transport via proton symport, reversible (periplasm) (INDOLEt2rpp)
   H+ [periplasm] + Indole [periplasm] → H+ [cytosol] + Indole [cytosol]
   Genes: k141_61_54
   Rhea 29227, 29228; MetaNetX MNXR100835

182. Na+/myo-inositol symporter (periplasm) (INOSTt4pp)
   Myo-Inositol [periplasm] + Sodium [periplasm] → Myo-Inositol [cytosol] + Sodium [cytosol]
   Genes: k141_207_85
   MetaNetX MNXR100840

183. Isethionate transport via ABC system (periplasm) (ISETACabcpp)
   ATP [cytosol] + H2O [cytosol] + Isethionic acid [periplasm] → ADP [cytosol] + H+ [cytosol] + Isethionic acid [cytosol] + Phosphate [cytosol]
   Genes: k141_23_28 or k141_87_6 or (k141_23_25 and k141_23_28) or (k141_87_5 and k141_87_6) or (k141_23_25 and k141_23_26 and k141_23_28) or (k141_87_5 and k141_87_6 and k141_87_8)
   MetaNetX MNXR100880

184. L-alanyl-D-glutamate transport in via proton symport (periplasm) (LALADGLUtpp)
   L-alanine-D-glutamate [periplasm] + H+ [periplasm] → L-alanine-D-glutamate [cytosol] + H+ [cytosol]
   Genes: k141_129_5 or k141_14_128 or k141_225_32 or k141_73_23
   Rhea 35123, 35124; MetaNetX MNXR101004

185. L-alanyl-L-glutamate transport in via proton symport (periplasm) (LALALGLUtpp)
   L-alanine-L-glutamate [periplasm] + H+ [periplasm] → L-alanine-L-glutamate [cytosol] + H+ [cytosol]
   Genes: k141_129_5 or k141_14_128 or k141_225_32 or k141_73_23
   Rhea 35131, 35132; MetaNetX MNXR101006

186. Lipoate transport via proton symport (periplasm) (LIPOt2pp)
   H+ [periplasm] + Lipoate [periplasm] → H+ [cytosol] + Lipoate [cytosol]
   MetaNetX MNXR101091

187. L-Lyxose transport via proton symport (periplasm) (LYXt2pp)
   H+ [periplasm] + L-Lyxose [periplasm] → H+ [cytosol] + L-Lyxose [cytosol]
   Genes: k141_151_60
   MetaNetX MNXR101271

188. L-lactate reversible transport via proton symport (periplasm) (L_LACt2rpp)
   H+ [periplasm] + L-Lactate [periplasm] → H+ [cytosol] + L-Lactate [cytosol]
   Genes: k141_207_10 or k141_53_97
   Rhea 29415, 29416; MetaNetX MNXR101277

189. D-Malate transport via proton symport (2 H) (periplasm) (MALDt2_2pp)
   2 H+ [periplasm] + D-Malate [periplasm] → 2 H+ [cytosol] + D-Malate [cytosol]
   Genes: k141_169_69
   Rhea 28715, 28716; MetaNetX MNXR101340

190. Maltohexaose transport via ABC system (periplasm) (MALTHXabcpp)
   ATP [cytosol] + H2O [cytosol] + Maltohexaose [periplasm] → ADP [cytosol] + H+ [cytosol] + Maltohexaose [cytosol] + Phosphate [cytosol]
   Genes: k141_14_23 and k141_14_24 and k141_14_25 and k141_14_27
   MetaNetX MNXR101353

191. Maltopentaose transport via ABC system (periplasm) (MALTPTabcpp)
   ATP [cytosol] + H2O [cytosol] + Maltopentaose [periplasm] → ADP [cytosol] + H+ [cytosol] + Maltopentaose [cytosol] + Phosphate [cytosol]
   Genes: k141_14_23 and k141_14_24 and k141_14_25 and k141_14_27
   MetaNetX MNXR101355

192. Maltotriose transport via ABC system (periplasm) (MALTTRabcpp), EC 3.6.3
   ATP [cytosol] + H2O [cytosol] + Maltotriose [periplasm] → ADP [cytosol] + H+ [cytosol] + Maltotriose [cytosol] + Phosphate [cytosol]
   Genes: k141_14_23 and k141_14_24 and k141_14_25 and k141_14_27
   MetaNetX MNXR101358

193. Maltotetraose transport via ABC system (periplasm) (MALTTTRabcpp), EC 3.6.3
   ATP [cytosol] + H2O [cytosol] + Maltotetraose [periplasm] → ADP [cytosol] + H+ [cytosol] + Maltotetraose [cytosol] + Phosphate [cytosol]
   Genes: k141_14_23 and k141_14_24 and k141_14_25 and k141_14_27
   MetaNetX MNXR101360

194. Maltose transport via ABC system (periplasm) (MALTabcpp), EC 3.6.3.19
   ATP [cytosol] + H2O [cytosol] + Maltose [periplasm] → ADP [cytosol] + H+ [cytosol] + Maltose [cytosol] + Phosphate [cytosol]
   Genes: k141_14_23 and k141_14_24 and k141_14_25 and k141_14_27
   Rhea 22132, 22133; MetaNetX MNXR101362

195. Malate transport via proton symport (2 H) (periplasm) (MALt2_2pp)
   2 H+ [periplasm] + L-Malate [periplasm] → 2 H+ [cytosol] + L-Malate [cytosol]
   Genes: k141_169_69
   Rhea 29339, 29340; MetaNetX MNXR101370

196. Malate transport via proton symport (3 H) (periplasm) (MALt2_3pp)
   3 H+ [periplasm] + L-Malate [periplasm] → 3 H+ [cytosol] + L-Malate [cytosol]
   Genes: k141_14_120 or k141_235_4
   MetaNetX MNXR101371

197. Mannose-6-phosphate transport via phosphate antiport (periplasm) (MAN6Pt6_2pp)
   D-Mannose 6-phosphate [periplasm] + 2 Phosphate [cytosol] → D-Mannose 6-phosphate [cytosol] + 2 Phosphate [periplasm]
   Genes: k141_207_72
   MetaNetX MNXR101384

198. Methanol reversible transport via diffusion (periplasm) (MEOHtrpp)
   Methanol [periplasm] ⇌ Methanol [cytosol]
   Genes: none (spontaneous)
   Rhea 34871, 34872; MetaNetX MNXR101464

199. D-methionine transport via ABC system (periplasm) (METDabcpp)
   ATP [cytosol] + H2O [cytosol] + D-Methionine [periplasm] → ADP [cytosol] + H+ [cytosol] + D-Methionine [cytosol] + Phosphate [cytosol]
   Genes: (k141_184_2 and k141_184_3) or (k141_184_2 and k141_184_3 and k141_184_4)
   Rhea 29767, 29768; MetaNetX MNXR101472

200. 1-O-methyl-Beta-D-glucuronate transport via proton symport (periplasm) (METGLCURt2pp)
   H+ [periplasm] + 1-O-methyl-Beta-D-glucuronate [periplasm] → H+ [cytosol] + 1-O-methyl-Beta-D-glucuronate [cytosol]
   Genes: k141_225_51

201. L-methionine S-oxide transport via ABC system (periplasm) (METSOX1abcpp)
   ATP [cytosol] + H2O [cytosol] + L-Methionine Sulfoxide [periplasm] → ADP [cytosol] + H+ [cytosol] + L-Methionine Sulfoxide [cytosol] + Phosphate [cytosol]
   MetaNetX MNXR101482

202. L-methionine R-oxide transport via ABC system (periplasm) (METSOX2abcpp)
   ATP [cytosol] + H2O [cytosol] + L-methionine-R-sulfoxide [periplasm] → ADP [cytosol] + H+ [cytosol] + L-methionine-R-sulfoxide [cytosol] + Phosphate [cytosol]
   MetaNetX MNXR138592

203. Magnesium transport in via proton symport (periplasm) (MGt2pp)
   H+ [periplasm] + Magnesium [periplasm] → H+ [cytosol] + Magnesium [cytosol]
   Genes: k141_149_2
   MetaNetX MNXR101553

204. S-methylmethionine permease (periplasm) (MMETt2pp)
   H+ [periplasm] + S-Methyl-L-methionine [periplasm] → H+ [cytosol] + S-Methyl-L-methionine [cytosol]
   Genes: k141_97_118
   MetaNetX MNXR101658

205. Methanesulfonate transport via ABC system (periplasm) (MSO3abcpp)
   ATP [cytosol] + H2O [cytosol] + Methanesulfonate [periplasm] → ADP [cytosol] + H+ [cytosol] + Methanesulfonate [cytosol] + Phosphate [cytosol]
   Genes: k141_23_28 or k141_87_6 or (k141_23_25 and k141_23_28) or (k141_87_5 and k141_87_6) or (k141_23_25 and k141_23_26 and k141_23_28) or (k141_87_5 and k141_87_6 and k141_87_8)
   MetaNetX MNXR101741

206. Passive diffusion (M_XYLtpp)
   M-Xylene [periplasm] ⇌ M-Xylene [cytosol]
   MetaNetX MNXR101794

207. Nicotinic acid transport via proton symport  periplasm (NACt1pp)
   H+ [periplasm] + Nicotinate [periplasm] → H+ [cytosol] + Nicotinate [cytosol]
   Genes: k141_97_27
   MetaNetX MNXR101858

208. Ammonia transport out via proton antiport (NH4t3pp)
   H+ [periplasm] + Ammonium [cytosol] → H+ [cytosol] + Ammonium [periplasm]
   Genes: k141_59_41

209. NMN permease (periplasm) (NMNPtpp)
   NMN [periplasm] → NMN [cytosol]
   Genes: k141_204_2
   Rhea 28482, 28483; MetaNetX MNXR101972

210. Nitrate transport via ABC system (periplasm) (NO3abcpp), EC 3.6.3.26
   ATP [cytosol] + H2O [cytosol] + Nitrate [periplasm] → ADP [cytosol] + H+ [cytosol] + Nitrate [cytosol] + Phosphate [cytosol]
   Genes: k141_23_25 or (k141_23_26 and k141_87_6) or (k141_87_5 and k141_87_6)
   Rhea 13181, 13182; MetaNetX MNXR101991

211. Nitrate transport in via proton symport (periplasm) (NO3t2pp)
   H+ [periplasm] + Nitrate [periplasm] → H+ [cytosol] + Nitrate [cytosol]
   Genes: k141_106_26
   MetaNetX MNXR101993

212. Oxaloacetate transport via proton symport 2 H  periplasm (OAAt2_2pp)
   2 H+ [periplasm] + Oxaloacetate [periplasm] → 2 H+ [cytosol] + Oxaloacetate [cytosol]
   Genes: k141_169_69
   MetaNetX MNXR102101

213. Orotate transport via proton symport (2 H) (periplasm) (OROTt2_2pp)
   2 H+ [periplasm] + Orotate [periplasm] → 2 H+ [cytosol] + Orotate [cytosol]
   Genes: k141_169_69
   Rhea 29347, 29348; MetaNetX MNXR102229

214. Phosphatidate transport via ABC system (n-C12:0, periplasm) (PA120abcpp)
   ATP [cytosol] + H2O [cytosol] + 1,2-didodecanoyl-sn-glycerol 3-phosphate [cytosol] → ADP [cytosol] + H+ [cytosol] + 1,2-didodecanoyl-sn-glycerol 3-phosphate [periplasm] + Phosphate [cytosol]
   Genes: k141_23_6
   MetaNetX MNXR102304

215. Phosphatidate transport via ABC system (n-C14:0, periplasm) (PA140abcpp)
   ATP [cytosol] + H2O [cytosol] + 1,2-ditetradecanoyl-sn-glycerol 3-phosphate [cytosol] → ADP [cytosol] + H+ [cytosol] + 1,2-ditetradecanoyl-sn-glycerol 3-phosphate [periplasm] + Phosphate [cytosol]
   Genes: k141_23_6
   MetaNetX MNXR102305

216. Phosphatidate transport via ABC system (n-C14:1, periplasm) (PA141abcpp)
   ATP [cytosol] + H2O [cytosol] + 1,2-ditetradec-7-enoyl-sn-glycerol 3-phosphate [cytosol] → ADP [cytosol] + H+ [cytosol] + 1,2-ditetradec-7-enoyl-sn-glycerol 3-phosphate [periplasm] + Phosphate [cytosol]
   Genes: k141_23_6
   MetaNetX MNXR102306

217. Phosphatidate transport via ABC system (n-C16:0, periplasm) (PA160abcpp)
   ATP [cytosol] + H2O [cytosol] + 1,2-dihexadecanoyl-sn-glycerol 3-phosphate [cytosol] → ADP [cytosol] + H+ [cytosol] + 1,2-dihexadecanoyl-sn-glycerol 3-phosphate [periplasm] + Phosphate [cytosol]
   Genes: k141_23_6
   MetaNetX MNXR102307

218. Phosphatidate transport via ABC system (n-C16:1, periplasm) (PA161abcpp)
   ATP [cytosol] + H2O [cytosol] + 1,2-dihexadec-9-enoyl-sn-glycerol 3-phosphate [cytosol] → ADP [cytosol] + H+ [cytosol] + 1,2-dihexadec-9-enoyl-sn-glycerol 3-phosphate [periplasm] + Phosphate [cytosol]
   Genes: k141_23_6
   MetaNetX MNXR102308

219. Phosphatidate transport via ABC system (n-C18:0, periplasm) (PA180abcpp)
   ATP [cytosol] + H2O [cytosol] + 1,2-dioctadecanoyl-sn-glycerol 3-phosphate [cytosol] → ADP [cytosol] + H+ [cytosol] + 1,2-dioctadecanoyl-sn-glycerol 3-phosphate [periplasm] + Phosphate [cytosol]
   Genes: k141_23_6
   MetaNetX MNXR102309

220. Phosphatidate transport via ABC system (n-C18:1, periplasm) (PA181abcpp)
   ATP [cytosol] + H2O [cytosol] + 1,2-dioctadec-11-enoyl-sn-glycerol 3-phosphate [cytosol] → ADP [cytosol] + H+ [cytosol] + 1,2-dioctadec-11-enoyl-sn-glycerol 3-phosphate [periplasm] + Phosphate [cytosol]
   Genes: k141_23_6
   MetaNetX MNXR102310

221. Phenylacetic acid transport via sodium symport MSF (PACt3)
   Sodium [periplasm] + Phenylacetic acid [periplasm] ⇌ Sodium [cytosol] + Phenylacetic acid [cytosol]
   Genes: k141_14_62
   MetaNetX MNXR102322

222. Phosphatidylethanolamine transport via ABC system (n-C12:0, periplasm) (PE120abcpp)
   ATP [cytosol] + H2O [cytosol] + Phosphatidylethanolamine (didodecanoyl, n-C12:0) [cytosol] → ADP [cytosol] + H+ [cytosol] + Phosphatidylethanolamine (didodecanoyl, n-C12:0) [periplasm] + Phosphate [cytosol]
   Genes: k141_23_6
   MetaNetX MNXR102441

223. Phosphatidylethanolamine transport via ABC system (n-C14:0, periplasm) (PE140abcpp)
   ATP [cytosol] + H2O [cytosol] + Phosphatidylethanolamine (ditetradecanoyl, n-C14:0) [cytosol] → ADP [cytosol] + H+ [cytosol] + Phosphatidylethanolamine (ditetradecanoyl, n-C14:0) [periplasm] + Phosphate [cytosol]
   Genes: k141_23_6
   MetaNetX MNXR102442

224. Phosphatidylethanolamine transport via ABC system (n-C14:1, periplasm) (PE141abcpp)
   ATP [cytosol] + H2O [cytosol] + Phosphatidylethanolamine (ditetradec-7-enoyl, n-C14:1) [cytosol] → ADP [cytosol] + H+ [cytosol] + Phosphatidylethanolamine (ditetradec-7-enoyl, n-C14:1) [periplasm] + Phosphate [cytosol]
   Genes: k141_23_6
   MetaNetX MNXR102443

225. Phosphatidylethanolamine transport via ABC system (n-C16:0, periplasm) (PE160abcpp)
   ATP [cytosol] + H2O [cytosol] + Phosphatidylethanolamine (dihexadecanoyl, n-C16:0) [cytosol] → ADP [cytosol] + H+ [cytosol] + Phosphatidylethanolamine (dihexadecanoyl, n-C16:0) [periplasm] + Phosphate [cytosol]
   Genes: k141_23_6
   MetaNetX MNXR102444

226. Phosphatidylethanolamine transport via ABC system (n-C16:1, periplasm) (PE161abcpp)
   ATP [cytosol] + H2O [cytosol] + Phosphatidylethanolamine (dihexadec-9enoyl, n-C16:1) [cytosol] → ADP [cytosol] + H+ [cytosol] + Phosphatidylethanolamine (dihexadec-9enoyl, n-C16:1) [periplasm] + Phosphate [cytosol]
   Genes: k141_23_6
   MetaNetX MNXR102445

227. Phosphatidylethanolamine transport via ABC system (n-C18:0, periplasm) (PE180abcpp)
   ATP [cytosol] + H2O [cytosol] + Phosphatidylethanolamine (dioctadecanoyl, n-C18:0) [cytosol] → ADP [cytosol] + H+ [cytosol] + Phosphatidylethanolamine (dioctadecanoyl, n-C18:0) [periplasm] + Phosphate [cytosol]
   Genes: k141_23_6
   MetaNetX MNXR102450

228. Phosphatidylethanolamine transport via ABC system (n-C18:1, periplasm) (PE181abcpp)
   ATP [cytosol] + H2O [cytosol] + Phosphatidylethanolamine (dioctadec-11-enoyl, n-C18:1) [cytosol] → ADP [cytosol] + H+ [cytosol] + Phosphatidylethanolamine (dioctadec-11-enoyl, n-C18:1) [periplasm] + Phosphate [cytosol]
   Genes: k141_23_6
   MetaNetX MNXR102459

229. Phosphoenolpyruvate phosphate antiporter periplasm (PEPt6pp)
   Phosphoenolpyruvate [periplasm] + Phosphate [cytosol] → Phosphoenolpyruvate [cytosol] + Phosphate [periplasm]
   Genes: k141_97_35
   MetaNetX MNXR102490

230. N-Acetyl-D-glucosamine transport via PEP:Pyr PTS  (periplasm) (ACGAptspp)
   N-Acetyl-D-glucosamine [periplasm] + Phosphoenolpyruvate [cytosol] → N-Acetyl-D-glucosamine 6-phosphate [cytosol] + Pyruvate [cytosol]
   Genes: (k141_173_25 and k141_47_3) or (k141_173_25 and k141_47_2 and k141_47_3) or (k141_47_1 and k141_47_3 and k141_59_107) or (k141_47_1 and k141_47_2 and k141_47_3 and k141_59_107)
   MetaNetX MNXR95253

231. N-acetyl-D-mannosamine transport via PTS  (periplasm) (ACMANAptspp)
   N-Acetyl-D-mannosamine [periplasm] + Phosphoenolpyruvate [cytosol] → N-Acetyl-D-mannosamine 6-phosphate [cytosol] + Pyruvate [cytosol]
   Genes: (k141_47_3 and k141_63_143 and k141_63_144 and k141_63_145) or (k141_47_2 and k141_47_3 and k141_63_143 and k141_63_144 and k141_63_145)
   MetaNetX MNXR95275

232. N-acetylmuramate transport via PEP:Pyr PTS (periplasm) (ACMUMptspp)
   N-Acetylmuramate [periplasm] + Phosphoenolpyruvate [cytosol] → N-acetylmuramate 6-phosphate [cytosol] + Pyruvate [cytosol]
   Genes: (k141_47_1 and k141_47_2 and k141_47_3) or (k141_32_12 and k141_47_1 and k141_47_2 and k141_47_3)
   MetaNetX MNXR95278

233. Arbutin transport via PEP:Pyr PTS (periplasm) (ARBTptspp)
   Arbutin [periplasm] + Phosphoenolpyruvate [cytosol] → Arbutin 6-phosphate [cytosol] + Pyruvate [cytosol]
   Genes: (k141_215_7 and k141_47_2 and k141_47_3) or (k141_40_80 and k141_47_2 and k141_47_3) or (k141_40_81 and k141_47_2 and k141_47_3)
   Rhea 34943, 34944; MetaNetX MNXR95932

234. L-ascorbate transport via PEP:Pyr PTS (periplasm) (ASCBptspp)
   L-Ascorbate [periplasm] + Phosphoenolpyruvate [cytosol] → L-ascorbate-6-phosphate [cytosol] + Pyruvate [cytosol]
   Genes: (k141_235_59 and k141_235_60 and k141_47_2 and k141_47_3) or (k141_235_58 and k141_235_59 and k141_235_60 and k141_47_2 and k141_47_3)
   MetaNetX MNXR138069

235. Cellobiose transport via PEPPyr PTS (CELBpts)
   Cellobiose [extracellular space] + Phosphoenolpyruvate [cytosol] → 6-Phospho-beta-D-glucosyl-(1,4)-D-glucose [cytosol] + Pyruvate [cytosol]
   Genes: k141_47_2 or (k141_108_66 and k141_47_2) or (k141_108_65 and k141_108_67 and k141_47_2) or (k141_108_66 and k141_108_67 and k141_47_2) or (k141_40_80 and k141_47_2 and k141_47_3) or (k141_108_65 and k141_108_66 and k141_108_67 and k141_47_2) or (k141_108_65 and k141_108_66 and k141_108_67 and k141_47_2 and k141_47_3)
   MetaNetX MNXR96586

236. Chitobiose transport via PEP:Pyr PTS (periplasm) (CHTBSptspp)
   N,N'-diacetylchitobiose [periplasm] + Phosphoenolpyruvate [cytosol] → Diacetylchitobiose-6-phosphate [cytosol] + Pyruvate [cytosol]
   Genes: k141_47_2 or (k141_108_65 and k141_108_66 and k141_108_67 and k141_47_2 and k141_47_3)
   MetaNetX MNXR138170

237. Fructose transport via PEP:Pyr PTS (f6p generating) (periplasm) (FRUpts2pp)
   D-Fructose [periplasm] + Phosphoenolpyruvate [cytosol] → D-Fructose 6-phosphate [cytosol] + Pyruvate [cytosol]
   Genes: (k141_47_3 and k141_63_143 and k141_63_144 and k141_63_145) or (k141_47_2 and k141_47_3 and k141_63_143 and k141_63_144 and k141_63_145)
   MetaNetX MNXR99662

238. D-fructose transport via PEP:Pyr PTS (periplasm) (FRUptspp)
   D-Fructose [periplasm] + Phosphoenolpyruvate [cytosol] → D-Fructose 1-phosphate [cytosol] + Pyruvate [cytosol]
   Genes: (k141_47_2 and k141_97_107) or (k141_47_3 and k141_97_105 and k141_97_107) or (k141_47_2 and k141_47_3 and k141_97_105 and k141_97_107)
   MetaNetX MNXR99661

239. Galactitol transport via PEP:Pyr PTS (periplasm) (GALTptspp)
   Galactitol [periplasm] + Phosphoenolpyruvate [cytosol] → Galactitol 1-phosphate [cytosol] + Pyruvate [cytosol]
   Genes: (k141_140_83 and k141_140_84 and k141_47_2 and k141_47_3) or (k141_140_82 and k141_140_83 and k141_140_84 and k141_47_2 and k141_47_3)
   MetaNetX MNXR100018

240. D-glucosamine transport via PEP:Pyr PTS (periplasm) (GAMptspp)
   D-Glucosamine [periplasm] + Phosphoenolpyruvate [cytosol] → D-Glucosamine 6-phosphate [cytosol] + Pyruvate [cytosol]
   Genes: (k141_47_3 and k141_63_143 and k141_63_144 and k141_63_145) or (k141_47_2 and k141_47_3 and k141_63_143 and k141_63_144 and k141_63_145)
   MetaNetX MNXR100034

241. D-glucose transport via PEP:Pyr PTS (periplasm) (GLCptspp)
   D-Glucose [periplasm] + Phosphoenolpyruvate [cytosol] → D-Glucose 6-phosphate [cytosol] + Pyruvate [cytosol]
   Genes: (k141_47_1 and k141_47_3) or (k141_47_1 and k141_47_2 and k141_47_3) or (k141_47_1 and k141_47_3 and k141_59_107) or (k141_225_46 and k141_47_1 and k141_47_2 and k141_47_3) or (k141_47_1 and k141_47_2 and k141_47_3 and k141_59_107) or (k141_47_3 and k141_63_143 and k141_63_144 and k141_63_145) or (k141_47_2 and k141_47_3 and k141_63_143 and k141_63_144 and k141_63_145)
   MetaNetX MNXR100237

242. Maltose transport via PEP:Pyr PTS (periplasm) (MALTptspp)
   Maltose [periplasm] + Phosphoenolpyruvate [cytosol] → Maltose 6'-phosphate [cytosol] + Pyruvate [cytosol]
   Genes: (k141_47_1 and k141_47_3) or (k141_47_1 and k141_47_2 and k141_47_3) or (k141_225_46 and k141_47_1 and k141_47_2 and k141_47_3)
   MetaNetX MNXR101363

243. 2-O-alpha-mannosyl-D-glycerate transport via PEP:Pyr PTS (periplasm) (MANGLYCptspp)
   2(alpha-D-Mannosyl)-D-glycerate [periplasm] + Phosphoenolpyruvate [cytosol] → 2(alpha-D-Mannosyl-6-phosphate)-D-glycerate [cytosol] + Pyruvate [cytosol]
   Genes: k141_129_27 and k141_47_2 and k141_47_3
   MetaNetX MNXR101394

244. D-mannose transport via PEP:Pyr PTS (periplasm) (MANptspp)
   D-Mannose [periplasm] + Phosphoenolpyruvate [cytosol] → D-Mannose 6-phosphate [cytosol] + Pyruvate [cytosol]
   Genes: (k141_47_3 and k141_63_143 and k141_63_144 and k141_63_145) or (k141_47_2 and k141_47_3 and k141_63_143 and k141_63_144 and k141_63_145)
   MetaNetX MNXR101401

245. Mannitol transport via PEP:Pyr PTS (periplasm) (MNLptspp)
   D-Mannitol [periplasm] + Phosphoenolpyruvate [cytosol] → D-Mannitol 1-phosphate [cytosol] + Pyruvate [cytosol]
   Genes: (k141_207_5 and k141_47_3) or (k141_207_5 and k141_47_2 and k141_47_3) or (k141_133_75 and k141_133_76 and k141_47_2 and k141_47_3) or (k141_40_67 and k141_40_68 and k141_40_69 and k141_47_2 and k141_47_3)
   MetaNetX MNXR101677

246. D-sorbitol transport via PEP:Pyr PTS (periplasm) (SBTptspp)
   Phosphoenolpyruvate [cytosol] + D-Sorbitol [periplasm] → Pyruvate [cytosol] + D-Sorbitol 6-phosphate [cytosol]
   Genes: k141_40_67 and k141_40_68 and k141_40_69 and k141_47_2 and k141_47_3
   MetaNetX MNXR104290

247. Sucrose transport via PEP:Pyr  (periplasm) (SUCptspp)
   Phosphoenolpyruvate [cytosol] + Sucrose [periplasm] → Pyruvate [cytosol] + Sucrose 6-phosphate [cytosol]
   Genes: k141_235_107 or (k141_47_1 and k141_47_2 and k141_47_3) or (k141_32_12 and k141_47_1 and k141_47_2 and k141_47_3)
   MetaNetX MNXR104643

248. D Tagatose transport via PEPPyr PTS periplasm (TAGptspp)
   Phosphoenolpyruvate [cytosol] + D-Tagatose [periplasm] → Pyruvate [cytosol] + D-Tagatose-1-phosphate [cytosol]
   Genes: k141_47_2 and k141_97_105 and k141_97_107
   MetaNetX MNXR104711

249. Trehalose transport via PEP:Pyr PTS (periplasm) (TREptspp), EC 2.7.1.69
   Phosphoenolpyruvate [cytosol] + Trehalose [periplasm] → Pyruvate [cytosol] + Alpha,alpha'-Trehalose 6-phosphate [cytosol]
   Genes: k141_207_89 or (k141_235_107 and k141_47_1 and k141_47_3) or (k141_47_1 and k141_47_2 and k141_47_3) or (k141_235_107 and k141_47_1 and k141_47_2 and k141_47_3)
   MetaNetX MNXR104931

250. Phosphatidylglycerol transport via ABC system (n-C12:0, periplasm) (PG120abcpp)
   ATP [cytosol] + H2O [cytosol] + Phosphatidylglycerol (didodecanoyl, n-C12:0) [cytosol] → ADP [cytosol] + H+ [cytosol] + Phosphatidylglycerol (didodecanoyl, n-C12:0) [periplasm] + Phosphate [cytosol]
   Genes: k141_23_6
   MetaNetX MNXR102516

251. Phosphatidylglycerol transport via ABC system (n-C14:0, periplasm) (PG140abcpp)
   ATP [cytosol] + H2O [cytosol] + Phosphatidylglycerol (ditetradecanoyl, n-C14:0) [cytosol] → ADP [cytosol] + H+ [cytosol] + Phosphatidylglycerol (ditetradecanoyl, n-C14:0) [periplasm] + Phosphate [cytosol]
   Genes: k141_23_6
   MetaNetX MNXR102517

252. Phosphatidylglycerol transport via ABC system (n-C14:1, periplasm) (PG141abcpp)
   ATP [cytosol] + H2O [cytosol] + Phosphatidylglycerol (ditetradec-7-enoyl, n-C14:1) [cytosol] → ADP [cytosol] + H+ [cytosol] + Phosphatidylglycerol (ditetradec-7-enoyl, n-C14:1) [periplasm] + Phosphate [cytosol]
   Genes: k141_23_6
   MetaNetX MNXR102518

253. Phosphatidylglycerol transport via ABC system (n-C16:0, periplasm) (PG160abcpp)
   ATP [cytosol] + H2O [cytosol] + Phosphatidylglycerol (dihexadecanoyl, n-C16:0) [cytosol] → ADP [cytosol] + H+ [cytosol] + Phosphatidylglycerol (dihexadecanoyl, n-C16:0) [periplasm] + Phosphate [cytosol]
   Genes: k141_23_6
   MetaNetX MNXR102519

254. Phosphatidylglycerol transport via ABC system (n-C16:1, periplasm) (PG161abcpp)
   ATP [cytosol] + H2O [cytosol] + Phosphatidylglycerol (dihexadec-9-enoyl, n-C16:1) [cytosol] → ADP [cytosol] + H+ [cytosol] + Phosphatidylglycerol (dihexadec-9-enoyl, n-C16:1) [periplasm] + Phosphate [cytosol]
   Genes: k141_23_6
   MetaNetX MNXR102520

255. Phosphatidylglycerol transport via ABC system (n-C18:0, periplasm) (PG180abcpp)
   ATP [cytosol] + H2O [cytosol] + Phosphatidylglycerol (dioctadecanoyl, n-C18:0) [cytosol] → ADP [cytosol] + H+ [cytosol] + Phosphatidylglycerol (dioctadecanoyl, n-C18:0) [periplasm] + Phosphate [cytosol]
   Genes: k141_23_6
   MetaNetX MNXR102521

256. Phosphatidylglycerol transport via ABC system (n-C18:1, periplasm) (PG181abcpp)
   ATP [cytosol] + H2O [cytosol] + Phosphatidylglycerol (dioctadec-11-enoyl, n-C18:1) [cytosol] → ADP [cytosol] + H+ [cytosol] + Phosphatidylglycerol (dioctadec-11-enoyl, n-C18:1) [periplasm] + Phosphate [cytosol]
   Genes: k141_23_6
   MetaNetX MNXR102524

257. Phosphatidylglycerophosphate transport via ABC system (n-C12:0, periplasm) (PGP120abcpp)
   ATP [cytosol] + H2O [cytosol] + Phosphatidylglycerophosphate (didodecanoyl, n-C12:0) [cytosol] → ADP [cytosol] + H+ [cytosol] + Phosphatidylglycerophosphate (didodecanoyl, n-C12:0) [periplasm] + Phosphate [cytosol]
   Genes: k141_23_6
   MetaNetX MNXR102550

258. Phosphatidylglycerophosphate transport via ABC system (n-C14:0, periplasm) (PGP140abcpp)
   ATP [cytosol] + H2O [cytosol] + Phosphatidylglycerophosphate (ditetradecanoyl, n-C14:0) [cytosol] → ADP [cytosol] + H+ [cytosol] + Phosphatidylglycerophosphate (ditetradecanoyl, n-C14:0) [periplasm] + Phosphate [cytosol]
   Genes: k141_23_6
   MetaNetX MNXR102551

259. Phosphatidylglycerophosphate transport via ABC system (n-C14:1, periplasm) (PGP141abcpp)
   ATP [cytosol] + H2O [cytosol] + Phosphatidylglycerophosphate (ditetradec-7-enoyl, n-C14:1) [cytosol] → ADP [cytosol] + H+ [cytosol] + Phosphatidylglycerophosphate (ditetradec-7-enoyl, n-C14:1) [periplasm] + Phosphate [cytosol]
   Genes: k141_23_6
   MetaNetX MNXR102552

260. Phosphatidylglycerophosphate transport via ABC system (n-C16:0, periplasm) (PGP160abcpp)
   ATP [cytosol] + H2O [cytosol] + Phosphatidylglycerophosphate (dihexadecanoyl, n-C16:0) [cytosol] → ADP [cytosol] + H+ [cytosol] + Phosphatidylglycerophosphate (dihexadecanoyl, n-C16:0) [periplasm] + Phosphate [cytosol]
   Genes: k141_23_6
   MetaNetX MNXR102553

261. Phosphatidylglycerophosphate transport via ABC system (n-C16:1, periplasm) (PGP161abcpp)
   ATP [cytosol] + H2O [cytosol] + Phosphatidylglycerophosphate (dihexadec-9-enoyl, n-C16:1) [cytosol] → ADP [cytosol] + H+ [cytosol] + Phosphatidylglycerophosphate (dihexadec-9-enoyl, n-C16:1) [periplasm] + Phosphate [cytosol]
   Genes: k141_23_6
   MetaNetX MNXR102554

262. Phosphatidylglycerophosphate transport via ABC system (n-C18:0, periplasm) (PGP180abcpp)
   ATP [cytosol] + H2O [cytosol] + Phosphatidylglycerophosphate (dioctadecanoyl, n-C18:0) [cytosol] → ADP [cytosol] + H+ [cytosol] + Phosphatidylglycerophosphate (dioctadecanoyl, n-C18:0) [periplasm] + Phosphate [cytosol]
   Genes: k141_23_6
   MetaNetX MNXR102555

263. Phosphatidylglycerophosphate transport via ABC system (n-C18:1, periplasm) (PGP181abcpp)
   ATP [cytosol] + H2O [cytosol] + Phosphatidylglycerophosphate (dioctadec-11-enoyl, n-C18:1) [cytosol] → ADP [cytosol] + H+ [cytosol] + Phosphatidylglycerophosphate (dioctadec-11-enoyl, n-C18:1) [periplasm] + Phosphate [cytosol]
   Genes: k141_23_6
   MetaNetX MNXR102558

264. Phosphate transport in via three Na+ symporter (periplasm) (PIt7ipp)
   3 Sodium [periplasm] + Phosphate [periplasm] → 3 Sodium [cytosol] + Phosphate [cytosol]
   Genes: k141_14_11
   MetaNetX MNXR102874

265. Pantothenate sodium symporter (periplasm) (PNTOt4pp)
   Sodium [periplasm] + (R)-Pantothenate [periplasm] → Sodium [cytosol] + (R)-Pantothenate [cytosol]
   Genes: k141_60_9
   Rhea 29927, 29928; MetaNetX MNXR103054

266. Propanal transport via channel (periplasm) (PPALtpp)
   Propanal [cytosol] ⇌ Propanal [periplasm]
   MetaNetX MNXR103071

267. H+/Propionate symporter (periplasm) (PPAt2pp)
   H+ [periplasm] + Propionate (n-C3:0) [periplasm] → H+ [cytosol] + Propionate (n-C3:0) [cytosol]
   Genes: k141_14_62
   MetaNetX MNXR103092